# Cardiolipin Biosynthesis CL(a-13:0/a-15:0/i-24:0/a-21:0) (SMP0044275, PW045179)

Organism: Homo sapiens
Category: Disease

## Reactions
1. NADH + Dihydroxyacetone phosphate + Hydrogen Ion => NAD + Glycerol 3-phosphate; catalyst: Glycerol-3-phosphate dehydrogenase [NAD(+)], cytoplasmic (GPD1)
2. Anteisotridecanoyl-CoA + Glycerol 3-phosphate => Coenzyme A + LPA(a-13:0/0:0); catalyst: Glycerol-3-phosphate acyltransferase 1, mitochondrial (GPAM)
3. Anteisopentadecanoyl-CoA + LPA(a-13:0/0:0) => Coenzyme A + PA(a-13:0/a-15:0); catalyst: 1-acyl-sn-glycerol-3-phosphate acyltransferase epsilon (AGPAT5)
4. Cytidine triphosphate + PA(a-13:0/a-15:0) => CDP-DG(a-13:0/a-15:0) + Pyrophosphate; catalyst: Phosphatidate cytidylyltransferase 2 (CDS2); EC 2.7.7.41
5. CDP-DG(a-13:0/a-15:0) + Glycerol 3-phosphate => Cytidine monophosphate + PGP(a-13:0/a-15:0); catalyst: CDP-diacylglycerol--glycerol-3-phosphate 3-phosphatidyltransferase, mitochondrial (PGS1); EC 2.7.8.5
6. Water + PGP(a-13:0/a-15:0) => PG(a-13:0/a-15:0) + Phosphate; catalyst: Phosphatidylglycerophosphatase and protein-tyrosine phosphatase 1 (PTPMT1)
7. PG(a-13:0/a-15:0) + CDP-DG(i-24:0/a-21:0) => Cytidine monophosphate + CL(a-13:0/a-15:0/i-24:0/a-21:0); catalyst: Cardiolipin synthase (CRLS1)

## Linked pathways
Glycolysis via Dihydroxyacetone phosphate

## Proteins
Phosphatidate cytidylyltransferase 2 (CDS2, O95674); Cardiolipin synthase (CRLS1, Q9UJA2); CDP-diacylglycerol--glycerol-3-phosphate 3-phosphatidyltransferase, mitochondrial (PGS1, Q32NB8); Glycerol-3-phosphate acyltransferase 1, mitochondrial (GPAM, Q9HCL2); Glycerol-3-phosphate dehydrogenase [NAD(+)], cytoplasmic (GPD1, P21695); Phosphatidylglycerophosphatase and protein-tyrosine phosphatase 1 (PTPMT1, Q8WUK0); 1-acyl-sn-glycerol-3-phosphate acyltransferase epsilon (AGPAT5, Q9NUQ2)

## Metabolites
Anteisopentadecanoyl-CoA; Anteisotridecanoyl-CoA; CDP-DG(a-13:0/a-15:0); CDP-DG(i-24:0/a-21:0); CL(a-13:0/a-15:0/i-24:0/a-21:0); Coenzyme A; Cytidine monophosphate; Cytidine triphosphate; Dihydroxyacetone phosphate; Glycerol 3-phosphate; Hydrogen Ion; LPA(a-13:0/0:0); NAD; NADH; PA(a-13:0/a-15:0); PG(a-13:0/a-15:0); PGP(a-13:0/a-15:0); Phosphate; Pyrophosphate; Water

## Summary
Cardiolipin (CL) is an important component of the inner mitochondrial membrane where it constitutes about 20% of the total lipid composition. It is essential for the optimal function of numerous enzymes that are involved in mitochondrial energy metabolism. (Wikipedia) Cardiolipin biosynthesis occurs mainly in the mitochondria, but there also exists an alternative synthesis route for CDP-diacylglycerol that takes place in the endoplasmic reticulum. This second route may supplement this pathway. All membrane-localized enzymes are coloured dark green in the image. First, dihydroxyacetone phosphate (or glycerone phosphate) from glycolysis is used by the cytosolic enzyme glycerol-3-phosphate dehydrogenase [NAD(+)] to synthesize sn-glycerol 3-phosphate. Second, the mitochondrial outer membrane enzyme glycerol-3-phosphate acyltransferase esterifies an acyl-group to the sn-1 position of sn-glycerol 3-phosphate to form 1-acyl-sn-glycerol 3-phosphate (lysophosphatidic acid or LPA). Third, the enzyme 1-acyl-sn-glycerol-3-phosphate acyltransferase converts LPA into phosphatidic acid (PA or 1,2-diacyl-sn-glycerol 3-phosphate) by esterifying an acyl-group to the sn-2 position of the glycerol backbone. PA is then transferred to the inner mitochondrial membrane to continue cardiolipin synthesis. Fourth, magnesium-dependent phosphatidate cytidylyltransferase catalyzes the conversion of PA into CDP-diacylglycerol. Fifth, CDP-diacylglycerol--glycerol-3-phosphate 3-phosphatidyltransferase synthesizes phosphatidylglycerophosphate (PGP). Sixth, phosphatidylglycerophosphatase and protein-tyrosine phosphatase dephosphorylates PGP to form phosphatidylglycerol (PG). Last, cardiolipin synthase catalyzes the synthesis of cardiolipin by transferring a phosphatidyl group from a second CDP-diacylglycerol to PG. It requires a divalent metal cation cofactor. Newly synthesized cardiolipins undergo remodeling, a process carried out by the enzyme tafazzin. A mutated tafazzin gene disrupts this post-synthetic remodeling and causes Barth syndrome (BTHS), an X-linked human disease (PMID: 16973164). BTHS patients seem to lack acyl specificity and consequently, many potential cardiolipin species can exist (PMID: 16226238).

## References
PMID 16678169, PMID 21173190, PMID 22409430, PMID 18238778, PMID 16460752, PMID 24549054, PMID 7772607, PMID 14702039, PMID 17974005